One subsystem of 90245.4 (emmamglass/Bacterial_Pathogens_GENRE_Database), a genome-scale metabolic model of Oligella urethralis: 19 reactions and 11 genes.
The model file names no subsystems; reactions are grouped by the subsystem or pathway that their identifiers have in BiGG, VMH, KEGG or MetaCyc, so a group may be only a fragment of its pathway.
The model names genes by KEGG entries, such as our:CEQ07_03085. These are probably homologs, not this organism's own genes.

- (S)-Hydroxydecanoyl-CoA ⇌ H2O + (2E)-Decenoyl-CoA in the cytosol. Enoyl-Coa Hydratase (C10:0) (EC 4.2.1.17, 4.2.1.74), encoded by our:CEQ07_03085 or dex:HWD60_13890 or anx:ACH33_09500 or our:CEQ07_00290.
- (S)-3-Hydroxyacyl-CoA ⇌ trans-2-Enoyl-CoA + H2O in the cytosol. (3S)-3-Hydroxyacyl-CoA hydro-lyase (EC 4.2.1.-, 4.2.1.134, 4.2.1.17), encoded by dex:HWD60_13890.
- 3-Oxododecanoyl-CoA + CoA ⇌ Acetyl-CoA + Decanoyl-CoA in the cytosol. 3-ketoacyl-CoA thiolase (EC 2.3.1.16), encoded by our:CEQ07_10785 or our:CEQ07_11115.
- Acetyl-CoA + Butyryl-CoA ⇌ 3-Oxohexanoyl-CoA + CoA in the cytosol. Acetyl-Coa C-Acyltransferase, Putative / 3-Ketoacyl-Coa Thiolase, Putative (EC 2.3.1.16, 2.3.1.9), encoded by our:CEQ07_10785 or our:CEQ07_10520 or our:CEQ07_11590 or our:CEQ07_11115 or our:CEQ07_11295.
- NADH + H+ + 3-Oxohexanoyl-CoA ⇌ NAD + (S)-Hydroxyhexanoyl-CoA in the cytosol. 3-Hydroxyacyl-Coa Dehydrogenase (C6:0) (EC 1.1.1.211, 1.1.1.35), encoded by our:CEQ07_00290.
- (S)-Hydroxyhexanoyl-CoA ⇌ H2O + (2E)-Hexenoyl-CoA in the cytosol. Enoyl-Coa Hydratase (C6:0) (EC 4.2.1.-, 4.2.1.17, 4.2.1.74), encoded by our:CEQ07_03085 or dex:HWD60_13890 or anx:ACH33_09500 or our:CEQ07_00290.
- 3-Oxopalmitoyl-CoA + CoA ⇌ Acetyl-CoA + Myristoyl-CoA in the cytosol. 3-ketoacyl-CoA thiolase (EC 2.3.1.155, 2.3.1.16), encoded by our:CEQ07_10785 or our:CEQ07_11115.
- Acetyl-CoA + Hexanoyl-CoA ⇌ 3-Oxooctanoyl-CoA + CoA in the cytosol. Acetyl-Coa C-Acyltransferase, Putative / 3-Ketoacyl-Coa Thiolase, Putative (EC 2.3.1.16), encoded by our:CEQ07_10785 or our:CEQ07_11115.
- NADH + H+ + 3-Oxooctanoyl-CoA ⇌ NAD + (S)-Hydroxyoctanoyl-CoA in the cytosol. 3-Hydroxyacyl-Coa Dehydrogenase (C8:0) (EC 1.1.1.211, 1.1.1.35), encoded by our:CEQ07_00290.
- (S)-Hydroxyoctanoyl-CoA ⇌ H2O + (2E)-Octenoyl-CoA in the cytosol. Enoyl-Coa Hydratase (C8:0) (EC 4.2.1.17, 4.2.1.74), encoded by our:CEQ07_03085 or dex:HWD60_13890 or anx:ACH33_09500 or our:CEQ07_00290.
- 3-Oxotetradecanoyl-CoA + CoA ⇌ Acetyl-CoA + Lauroyl-CoA in the cytosol. 3-ketoacyl-CoA thiolase (EC 2.3.1.16), encoded by our:CEQ07_10785 or our:CEQ07_11115.
- 3-Oxodecanoyl-CoA + CoA ⇌ Acetyl-CoA + Octanoyl-CoA in the cytosol. 3-ketoacyl-CoA thiolase (EC 2.3.1.16), encoded by our:CEQ07_10785 or our:CEQ07_11115.
- (R)-3-Hydroxyacyl-CoA + NADP ⇌ 3-Oxoacyl-CoA + NADPH + H+ in the cytosol. (3R)-3-Hydroxyacyl-CoA:NADP+ oxidoreductase (EC 1.1.1.330, 1.1.1.36), encoded by our:CEQ07_04960 or our:CEQ07_02925.
- NADH + H+ + 3-Oxododecanoyl-CoA ⇌ NAD + (S)-3-Hydroxydodecanoyl-CoA in the cytosol. 3-Hydroxyacyl-Coa Dehydrogenase (C12:0) (EC 1.1.1.211, 1.1.1.35), encoded by our:CEQ07_00290.
- (S)-3-Hydroxydodecanoyl-CoA ⇌ H2O + (2E)-Dodecenoyl-CoA in the cytosol. Enoyl-Coa Hydratase (C12:0) (EC 4.2.1.17, 4.2.1.74), encoded by our:CEQ07_03085 or dex:HWD60_13890 or anx:ACH33_09500 or our:CEQ07_00290.
- NADH + H+ + 3-Oxotetradecanoyl-CoA ⇌ NAD + (S)-3-Hydroxytetradecanoyl-CoA in the cytosol. 3-Hydroxyacyl-Coa Dehydrogenase (C14:0) (EC 1.1.1.211, 1.1.1.35), encoded by our:CEQ07_00290.
- (S)-3-Hydroxytetradecanoyl-CoA ⇌ H2O + (2E)-Tetradecenoyl-CoA in the cytosol. Enoyl-Coa Hydratase (C14:0) (EC 4.2.1.17, 4.2.1.74), encoded by our:CEQ07_03085 or dex:HWD60_13890 or anx:ACH33_09500 or our:CEQ07_00290.
- NADH + H+ + 3-Oxopalmitoyl-CoA ⇌ NAD + (S)-3-Hydroxyhexadecanoyl-CoA in the cytosol. 3-Hydroxyacyl-Coa Dehydrogenase (C16:0) (EC 1.1.1.211, 1.1.1.35), encoded by our:CEQ07_00290.
- (S)-3-Hydroxyhexadecanoyl-CoA ⇌ H2O + (2E)-Hexadecenoyl-CoA in the cytosol. Enoyl-Coa Hydratase (C16:0) (EC 4.2.1.17, 4.2.1.74), encoded by our:CEQ07_03085 or dex:HWD60_13890 or anx:ACH33_09500 or our:CEQ07_00290.

Subsystem: Fatty acid elongation